nucleoside and nucleotide degradation (archaea) in an organism or community that the file does not name
Subsystem of Generated by homology with MetaCyc database (JunGeng/Microbiota-D3), a genome-scale metabolic model of an organism or community that the file does not name. It holds 3 reactions and 2 genes.

reaction | equation | compartment | EC | gene rule | PMID
RXN0-5199: guanosine phosphorylase | guanosine + phosphate ⇌ guanine + alpha-D-ribose-1-phosphate | system | 2.4.2.15, 2.4.2.1 | WP_003527682.1 | -
ADENPHOSPHOR-RXN: adenosine phosphorylase | adenosine + phosphate ⇌ adenine + alpha-D-ribose-1-phosphate | system | 2.4.2.1 | WP_003527682.1 | -
URPHOS-RXN: uridine phosphorylase | phosphate + uridine ⇌ alpha-D-ribose-1-phosphate + uracil | system | 2.4.2.2, 2.4.2.3 | WP_003527676.1 | -